Cardiolipin Biosynthesis CL(a-13:0/i-24:0/a-15:0/i-14:0)[rac] (SMP0536326)

Organism: Mus musculus
Category: Metabolite Pathway / Metabolic

Summary:
Cardiolipin (CL) is an important component of the inner mitochondrial membrane where it constitutes about 20% of the total lipid composition. It is essential for the optimal function of numerous enzymes that are involved in mitochondrial energy metabolism (Wikipedia). Cardiolipin biosynthesis occurs mainly in the mitochondria, but there also exists an alternative synthesis route for CDP-diacylglycerol that takes place in the endoplasmic reticulum. This second route may supplement this pathway. All membrane-localized enzymes are coloured dark green in the image. First, dihydroxyacetone phosphate (or glycerone phosphate) from glycolysis is used by the cytosolic enzyme glycerol-3-phosphate dehydrogenase [NAD(+)] to synthesize sn-glycerol 3-phosphate. Second, the mitochondrial outer membrane enzyme glycerol-3-phosphate acyltransferase esterifies an acyl-group to the sn-1 position of sn-glycerol 3-phosphate to form 1-acyl-sn-glycerol 3-phosphate (lysophosphatidic acid or LPA). Third, the enzyme 1-acyl-sn-glycerol-3-phosphate acyltransferase converts LPA into phosphatidic acid (PA or 1,2-diacyl-sn-glycerol 3-phosphate) by esterifying an acyl-group to the sn-2 position of the glycerol backbone. PA is then transferred to the inner mitochondrial membrane to continue cardiolipin synthesis. Fourth, magnesium-dependent phosphatidate cytidylyltransferase catalyzes the conversion of PA into CDP-diacylglycerol. Fifth, CDP-diacylglycerol--glycerol-3-phosphate 3-phosphatidyltransferase synthesizes phosphatidylglycerophosphate (PGP). Sixth, phosphatidylglycerophosphatase and protein-tyrosine phosphatase dephosphorylates PGP to form phosphatidylglycerol (PG). Last, cardiolipin synthase catalyzes the synthesis of cardiolipin by transferring a phosphatidyl group from a second CDP-diacylglycerol to PG. It requires a divalent metal cation cofactor.

Proteins:
Glycerol-3-phosphate dehydrogenase [NAD(+)], cytoplasmic (Gpd1, P13707); Glycerol-3-phosphate dehydrogenase [NAD(+)], cytoplasmic (Gpd1, Q5DTS5); 1-Acyl-sn-glycerol-3-phosphate acyltransferase epsilon (Agpat5, Q9D1E8); 1-acyl-sn-glycerol-3-phosphate acyltransferase epsilon (Agpat5, Q8CGN6); Phosphatidate cytidylyltransferase 2 (Cds2, Q99L43); Phosphatidate cytidylyltransferase 2 (Cds2, Q6NSU1); CDP-diacylglycerol--glycerol-3-phosphate 3-phosphatidyltransferase, mitochondrial (Pgs1, Q8BHF7); CDP-diacylglycerol--glycerol-3-phosphate 3-phosphatidyltransferase, mitochondrial (Pgs1, Q8R4R7); Phosphatidylglycerophosphatase and protein-tyrosine phosphatase 1 (Ptpmt1, Q66GT5); Phosphatidylglycerophosphatase and protein-tyrosine phosphatase 1 (Ptpmt1, Q9D622); Glycerol-3-phosphate acyltransferase; Cardiolipin synthase

Genes in the diagram:
Gpam, Crls1

Metabolites:
Anteisotridecanoyl-CoA; CDP-DG(a-13:0/i-24:0); CDP-DG(a-15:0/i-14:0); Coenzyme A; Cytidine monophosphate; Cytidine triphosphate; Dihydroxyacetone phosphate; Glycerol 3-phosphate; Hydrogen Ion; Isotetracosanoyl-CoA; LysoPA(a-13:0/0:0); NAD; NADH; PA(a-13:0/i-24:0); PG(16:0/16:0); PGP(a-13:0/i-24:0); Phosphate; Pyrophosphate; Water

Reactions among these elements:
1. Dihydroxyacetone phosphate + NADH => Glycerol 3-phosphate + NAD; enzyme: Glycerol-3-phosphate dehydrogenase [NAD(+)], cytoplasmic (Gpd1)
2. Anteisotridecanoyl-CoA + Glycerol 3-phosphate => Coenzyme A + LysoPA(a-13:0/0:0); enzyme: Glycerol-3-phosphate acyltransferase
3. LysoPA(a-13:0/0:0) + Isotetracosanoyl-CoA => PA(a-13:0/i-24:0) + Coenzyme A; enzyme: 1-Acyl-sn-glycerol-3-phosphate acyltransferase epsilon
4. Cytidine triphosphate + PA(a-13:0/i-24:0) => Pyrophosphate + CDP-DG(a-13:0/i-24:0); enzyme: Phosphatidate cytidylyltransferase 2
5. CDP-DG(a-13:0/i-24:0) + Glycerol 3-phosphate => PGP(a-13:0/i-24:0) + Cytidine monophosphate; enzyme: CDP-diacylglycerol--glycerol-3-phosphate 3-phosphatidyltransferase, mitochondrial

References:
PMID 3027100, PMID 3755721, PMID 3015943, PMID 1721057, PMID 16682971, PMID 16141072